# Carbon fixation pathways in prokaryotes - Bacillus sp. YP1
KEGG pathway bacy00720
Organism: Bacillus sp. YP1 (Prokaryotes > Bacteria > Bacilli > Bacillus)
The steps and any description are KEGG's general ones. This genome's genes are matched to them by orthology.
Class: Metabolism > Energy metabolism

Carbon fixation is an important pathway for autotrophs living in various environments. Plants and cyanobacteria fix CO2 as organic compounds using solar energy mainly by the reductive pentose phosphate cycle (also called Calvin cycle, Calvin-Benson cycle, or Calvin-Benson-Bassham cycle). There are, at least, five additional carbon fixation pathways known to exist in autotrophic bacteria and archaea, which differ in reducing compounds, energy source, and oxygen sensitivity of enzymes. (i) The reductive citric acid cycle (Arnon-Buchanan cycle) is found in microaerophiles and anaerobes, such as green sulfur bacteria. In one complete turn of this cycle, four molecules of CO2 are fixed by the enzymes that are sensitive to oxygen, resulting in the production of one molecule of oxaloacetate, which is itself an intermediate of the cycle. (ii) The reductive acetyl-CoA pathway (Wood-Ljungdahl pathway) is found in strictly anaerobic bacteria and archaea (Proteobacteria, Planctomycetes, Spirochaetes, and Euryarchaeota), some of which are methane-forming. A bifunctional enzyme, carbon monoxide dehydrogenase/acetyl-CoA synthase, catalyzes the reactions from CO2 to CO and from CO2 to a methyl group, and then to generate acetyl-CoA. (iii) The 3-hydroxypropionate bicycle is found in some green non-sulphur bacteria of the family Chloroflexaceae. In one complete turn of this bicycle, three molecules of bicarbonate are converted into one molecule of pyruvate. In addition, this bicycle provides the secondary benefit of useful intermediates for biosynthesis: acetyl-CoA, glyoxylate, and succinyl-CoA. (iv) The hydroxypropionate-hydroxybutyrate cycle is found in aerobic Crenarchaeota, Acidianus, Metallosphaera, and Sulfolobales. Some of the intermediates and the carboxylation reactions are the same as in the 3-hydroxypropionate bicycle. One complete turn of this cycle generates two molecules of acetyl-CoA, one of which is reutilized in the the cycle and the other is removed for cell material biosynthesis. (v) The dicarboxylate-hydroxybutyrate cycle was named after its intermediates: succinate (a kind of dicarboxylate) and hydroxybutyrate. This cycle has been found only in Ignicoccus hospitals, a strictly anaerobic hyperthermophilic archaea. Recent genome study suggests that this cycle may exist in Desulfurococcales (to which Ignicoccus belongs) and Thermoproteales (a taxon close to the origin of archaea). The first half of the cycle, from acetyl-CoA to succinate-CoA, corresponds to the reductive citric acid cycle and the latter half of the cycle, from succinate-CoA to two molecules of acetyl-CoA, corresponds to the hydroxypropionate-hydroxybutyrate cycle.

Phosphate acetyltransferase-acetate kinase pathway, acetyl-CoA => acetate (module M00579, complete in this genome)
Step 1: Acetyl-CoA <=> Acetyl phosphate. Acetyl-CoA + Orthophosphate <=> CoA + Acetyl phosphate (R00230, EC 2.3.1.8). Catalysed by phosphate acetyltransferase: eutD (QF06_17270).
Step 2: Acetyl phosphate <=> Acetate. ATP + Acetate <=> ADP + Acetyl phosphate (R00315, EC 2.7.2.1). Catalysed by acetate kinase: QF06_12940.

Reductive citrate cycle (Arnon-Buchanan cycle) (module M00173, partly present)
Step 1: Acetyl-CoA => Pyruvate. Reaction R01196 or R10866. No gene is listed for this step.
Step 2: Pyruvate => Phosphoenolpyruvate. Reaction R00199 or R00206. No gene is listed for this step.
Step 3: Phosphoenolpyruvate => Oxaloacetate. Reaction R00345. No gene is listed for this step.
  Alternative to steps 2-3: Pyruvate => Oxaloacetate. ATP + Pyruvate + HCO3- <=> ADP + Orthophosphate + Oxaloacetate (R00344, EC 6.4.1.1). Catalysed by pyruvate carboxylase: QF06_06455.
Step 4: Oxaloacetate => (S)-Malate. (S)-Malate + NAD+ <=> Oxaloacetate + NADH + H+ (R00342, EC 1.1.1.37). Catalysed by malate dehydrogenase: QF06_12760.
Step 5: (S)-Malate <=> Fumarate. (S)-Malate <=> Fumarate + H2O (R01082, EC 4.2.1.2). Catalysed by fumarate hydratase, class II: QF06_14845.
Step 6: Fumarate <=> Succinate. Quinone + Succinate <=> Hydroquinone + Fumarate (R02164, EC 1.3.5.1). Catalysed by succinate dehydrogenase flavoprotein subunit: sdhA (QF06_12425); succinate dehydrogenase iron-sulfur subunit: sdhB (QF06_12420); succinate dehydrogenase cytochrome b subunit: QF06_12430.
Step 7: Succinate => Succinyl-CoA. ATP + Succinate + CoA <=> ADP + Orthophosphate + Succinyl-CoA (R00405, EC 6.2.1.5). Catalysed by succinyl-CoA synthetase alpha subunit: QF06_07075; succinyl-CoA synthetase beta subunit: sucC (QF06_07070).
Step 8: Succinyl-CoA => 2-Oxoglutarate. Reaction R01197. No gene is listed for this step.
Step 9: 2-Oxoglutarate => Isocitrate. Isocitrate + NADP+ <=> 2-Oxoglutarate + CO2 + NADPH + H+ (R00267, EC 1.1.1.42). Catalysed by isocitrate dehydrogenase: QF06_12765.
Step 10: Isocitrate => cis-Aconitate. Isocitrate <=> cis-Aconitate + H2O (R01900, EC 4.2.1.3). Catalysed by aconitate hydratase A / 2-methylisocitrate dehydratase: QF06_08065.
Step 11: cis-Aconitate => Citrate. Citrate <=> cis-Aconitate + H2O (R01325, EC 4.2.1.3). Catalysed by aconitate hydratase A / 2-methylisocitrate dehydratase: QF06_08065.
Step 12: Citrate => (3S)-Citryl-CoA. Reaction R01322. No gene is listed for this step.
Step 13: (3S)-Citryl-CoA => Oxaloacetate + Acetyl-CoA. Reaction R00354. No gene is listed for this step.

Further reactions
  Acetyl-CoA => Malonyl-CoA. ATP + Acetyl-CoA + HCO3- <=> ADP + Orthophosphate + Malonyl-CoA (R00742, EC 6.4.1.2). Catalysed by acetyl-CoA carboxylase, biotin carboxylase subunit: QF06_08195, QF06_10360; acetyl-CoA carboxylase carboxyl transferase subunit alpha: QF06_12800; acetyl-CoA carboxylase carboxyl transferase subunit beta: QF06_12805; acetyl-CoA carboxylase biotin carboxyl carrier protein: QF06_08190, QF06_10365.
  (S)-Methylmalonyl-CoA => (R)-Methylmalonyl-CoA. (R)-Methylmalonyl-CoA <=> (S)-Methylmalonyl-CoA (R02765, EC 5.1.99.1). Catalysed by methylmalonyl-CoA/ethylmalonyl-CoA epimerase: QF06_10155.
  Acetoacetyl-CoA => Acetyl-CoA. 2 Acetyl-CoA <=> CoA + Acetoacetyl-CoA (R00238, EC 2.3.1.9). Catalysed by acetyl-CoA C-acetyltransferase: QF06_04100, QF06_10275.
  10-Formyltetrahydrofolate => 5,10-Methenyltetrahydrofolate. 5,10-Methenyltetrahydrofolate + H2O <=> 10-Formyltetrahydrofolate + H+ (R01655, EC 3.5.4.9). Catalysed by methylenetetrahydrofolate dehydrogenase (NADP+) / methenyltetrahydrofolate cyclohydrolase: QF06_10345.
  5,10-Methenyltetrahydrofolate => 5,10-Methylenetetrahydrofolate. 5,10-Methylenetetrahydrofolate + NADP+ <=> 5,10-Methenyltetrahydrofolate + NADPH (R01220, EC 1.5.1.5). Catalysed by methylenetetrahydrofolate dehydrogenase (NADP+) / methenyltetrahydrofolate cyclohydrolase: QF06_10345.
  Acetate => Acetyl-CoA. ATP + Acetate + CoA <=> AMP + Diphosphate + Acetyl-CoA (R00235, EC 6.2.1.1). Catalysed by acetyl-CoA synthetase: QF06_12985, QF06_13045.

Modules complete in this genome
  Phosphate acetyltransferase-acetate kinase pathway, acetyl-CoA => acetate (M00579)
